One subsystem of YT_bin_6_pep (JianfengLiu1/Biohydrogen_GEMs_iMeta), a genome-scale metabolic model of an organism or community that the file does not name: 5 reactions and 3 genes.
The model file names no subsystems; reactions are grouped by the subsystem or pathway that their identifiers have in BiGG, VMH, KEGG or MetaCyc, so a group may be only a fragment of its pathway.

reaction | equation | compartment | EC | gene rule | PMID
Citrate synthase | Acetyl-CoA + H2O + Oxaloacetate → Citrate + CoA + H+ | cytosol | 2.3.3.1, 2.3.3.16, 2.3.3.3 | YT_bin_6_GM001108 | -
Aconitate hydratase | Citrate ⇌ Isocitrate | cytosol | 4.2.1.3 | YT_bin_6_GM001107 | -
Aconitase (half-reaction B, Isocitrate hydro-lyase) | Cis-Aconitate + H2O ⇌ Isocitrate | cytosol | 4.2.1.3 | YT_bin_6_GM001107 | -
Isocitrate dehydrogenase (NADP) | Isocitrate + NADP+ ⇌ 2-Oxoglutarate + CO2 + NADPH | cytosol | 1.1.1.42 | YT_bin_6_GM001254 | -
Aconitase (half-reaction A, Citrate hydro-lyase) | Citrate ⇌ Cis-Aconitate + H2O | cytosol | 4.2.1.3 | YT_bin_6_GM001107 | -

Subsystem: Citric Acid Cycle